Purine metabolism - Vibrio anguillarum M3
KEGG pathway lag00230
Organism: Vibrio anguillarum M3 (Prokaryotes > Bacteria > other Gammaproteobacteria > Vibrio)
Projected from a reference pathway through KEGG orthologs, so not all of it need apply to this organism.
Class: Metabolism > Nucleotide metabolism

De novo purine biosynthesis, PRPP + glutamine => IMP (module M00048, complete in this genome):
1. 5-Phospho-alpha-D-ribose 1-diphosphate + L-Glutamine => 5-Phosphoribosylamine. 5-Phosphoribosylamine + Diphosphate + L-Glutamate <=> L-Glutamine + 5-Phospho-alpha-D-ribose 1-diphosphate + H2O (R01072, EC 2.4.2.14). Catalysed by amidophosphoribosyltransferase: N175_10570.
2. 5-Phosphoribosylamine => 5'-Phosphoribosylglycinamide. ATP + 5-Phosphoribosylamine + Glycine <=> ADP + Orthophosphate + 5'-Phosphoribosylglycinamide (R04144, EC 6.3.4.13). Catalysed by phosphoribosylamine---glycine ligase: N175_02365.
3. 5'-Phosphoribosylglycinamide => 5'-Phosphoribosyl-N-formylglycinamide. 10-Formyltetrahydrofolate + 5'-Phosphoribosylglycinamide <=> Tetrahydrofolate + 5'-Phosphoribosyl-N-formylglycinamide (R04325, EC 2.1.2.2). Catalysed by phosphoribosylglycinamide formyltransferase 1: purN (N175_04855). Alternatively: Formate + ATP + 5'-Phosphoribosylglycinamide <=> ADP + Orthophosphate + 5'-Phosphoribosyl-N-formylglycinamide (R06974, EC 6.3.1.21). Catalysed by phosphoribosylglycinamide formyltransferase 2: N175_07055.
4. 5'-Phosphoribosyl-N-formylglycinamide => 2-(Formamido)-N1-(5'-phosphoribosyl)acetamidine. ATP + 5'-Phosphoribosyl-N-formylglycinamide + L-Glutamine + H2O <=> ADP + Orthophosphate + 2-(Formamido)-N1-(5'-phosphoribosyl)acetamidine + L-Glutamate (R04463, EC 6.3.5.3). Catalysed by phosphoribosylformylglycinamidine synthase: N175_11260.
5. 2-(Formamido)-N1-(5'-phosphoribosyl)acetamidine => Aminoimidazole ribotide. ATP + 2-(Formamido)-N1-(5'-phosphoribosyl)acetamidine <=> ADP + Orthophosphate + Aminoimidazole ribotide (R04208, EC 6.3.3.1). Catalysed by phosphoribosylformylglycinamidine cyclo-ligase: N175_04860.
6. Aminoimidazole ribotide => 5-Carboxyamino-1-(5-phospho-D-ribosyl)imidazole. ATP + Aminoimidazole ribotide + HCO3- <=> ADP + Orthophosphate + 5-Carboxyamino-1-(5-phospho-D-ribosyl)imidazole (R07404, EC 6.3.4.18). Catalysed by 5-(carboxyamino)imidazole ribonucleotide synthase: N175_00800.
7. 5-Carboxyamino-1-(5-phospho-D-ribosyl)imidazole <=> 1-(5-Phospho-D-ribosyl)-5-amino-4-imidazolecarboxylate (R07405, EC 5.4.99.18). Catalysed by 5-(carboxyamino)imidazole ribonucleotide mutase: N175_00795.
8. 1-(5-Phospho-D-ribosyl)-5-amino-4-imidazolecarboxylate <=> 1-(5'-Phosphoribosyl)-5-amino-4-(N-succinocarboxamide)-imidazole. ATP + 1-(5-Phospho-D-ribosyl)-5-amino-4-imidazolecarboxylate + L-Aspartate <=> ADP + Orthophosphate + 1-(5'-Phosphoribosyl)-5-amino-4-(N-succinocarboxamide)-imidazole (R04591, EC 6.3.2.6). Catalysed by phosphoribosylaminoimidazole-succinocarboxamide synthase: N175_09645.
9. 1-(5'-Phosphoribosyl)-5-amino-4-(N-succinocarboxamide)-imidazole <=> 1-(5'-Phosphoribosyl)-5-amino-4-imidazolecarboxamide. 1-(5'-Phosphoribosyl)-5-amino-4-(N-succinocarboxamide)-imidazole <=> Fumarate + 1-(5'-Phosphoribosyl)-5-amino-4-imidazolecarboxamide (R04559, EC 4.3.2.2). Catalysed by adenylosuccinate lyase: N175_09570.
10. 1-(5'-Phosphoribosyl)-5-amino-4-imidazolecarboxamide => 1-(5'-Phosphoribosyl)-5-formamido-4-imidazolecarboxamide. 10-Formyltetrahydrofolate + 1-(5'-Phosphoribosyl)-5-amino-4-imidazolecarboxamide <=> Tetrahydrofolate + 1-(5'-Phosphoribosyl)-5-formamido-4-imidazolecarboxamide (R04560, EC 2.1.2.3). Catalysed by phosphoribosylaminoimidazolecarboxamide formyltransferase / IMP cyclohydrolase: N175_02370.
11. 1-(5'-Phosphoribosyl)-5-formamido-4-imidazolecarboxamide <=> IMP. IMP + H2O <=> 1-(5'-Phosphoribosyl)-5-formamido-4-imidazolecarboxamide (R01127, EC 3.5.4.10). Catalysed by phosphoribosylaminoimidazolecarboxamide formyltransferase / IMP cyclohydrolase: N175_02370.

Guanine ribonucleotide biosynthesis, IMP => GDP,GTP (module M00050, complete in this genome):
1. IMP => Xanthosine 5'-phosphate. IMP + NAD+ + H2O <=> Xanthosine 5'-phosphate + NADH + H+ (R01130, EC 1.1.1.205). Catalysed by IMP dehydrogenase: N175_11635.
2. Xanthosine 5'-phosphate => GMP. ATP + Xanthosine 5'-phosphate + Ammonia <=> AMP + Diphosphate + GMP (R01230, EC 6.3.5.2). Catalysed by GMP synthase (glutamine-hydrolysing): guaA (N175_11630). Alternatively: ATP + Xanthosine 5'-phosphate + L-Glutamine + H2O <=> AMP + Diphosphate + GMP + L-Glutamate (R01231, EC 6.3.5.2). Catalysed by GMP synthase (glutamine-hydrolysing): guaA.
3. GMP <=> GDP. ATP + GMP <=> ADP + GDP (R00332, EC 2.7.4.8). Catalysed by guanylate kinase: N175_00060.
4. GDP <=> GTP. ATP + GDP <=> ADP + GTP (R00330, EC 2.7.4.6). Catalysed by nucleoside-diphosphate kinase: ndk (N175_11685).

Adenine ribonucleotide biosynthesis, IMP => ADP,ATP (module M00049, complete in this genome):
1. IMP => N6-(1,2-Dicarboxyethyl)-AMP. GTP + IMP + L-Aspartate <=> GDP + Orthophosphate + N6-(1,2-Dicarboxyethyl)-AMP (R01135, EC 6.3.4.4). Catalysed by adenylosuccinate synthase: N175_02980.
2. N6-(1,2-Dicarboxyethyl)-AMP => AMP. N6-(1,2-Dicarboxyethyl)-AMP <=> Fumarate + AMP (R01083, EC 4.3.2.2). Catalysed by adenylosuccinate lyase: N175_09570.
3. AMP <=> ADP. ATP + AMP <=> 2 ADP (R00127, EC 2.7.4.3). Catalysed by adenylate kinase: adk (N175_10660).
4. ADP <=> ATP. ATP + NDP <=> ADP + Nucleoside triphosphate (R00331, EC 2.7.4.6). Catalysed by nucleoside-diphosphate kinase: ndk.

Deoxyribonucleotide biosynthesis, ADP/GDP/CDP/UDP => dATP/dGTP/dCTP/dUTP (module M00053, complete in this genome):
1. ADP => dADP. dADP + Thioredoxin disulfide + H2O <=> Thioredoxin + ADP (R02017, EC 1.17.4.1). Catalysed by ribonucleoside-diphosphate reductase alpha chain: N175_09025; ribonucleoside-diphosphate reductase beta chain: N175_09030.
2. dADP <=> dATP. ATP + dADP <=> ADP + dATP (R01137, EC 2.7.4.6). Catalysed by nucleoside-diphosphate kinase: ndk.
3. New starting compound: GDP => dGDP. dGDP + Thioredoxin disulfide + H2O <=> GDP + Thioredoxin (R02019, EC 1.17.4.1). Catalysed by ribonucleoside-diphosphate reductase alpha chain: N175_09025; ribonucleoside-diphosphate reductase beta chain: N175_09030.
4. dGDP <=> dGTP. ATP + dGDP <=> ADP + dGTP (R01857, EC 2.7.4.6). Catalysed by nucleoside-diphosphate kinase: ndk.
5. New starting compound: CDP => dCDP. dCDP + Thioredoxin disulfide + H2O <=> Thioredoxin + CDP (R02024, EC 1.17.4.1). Catalysed by ribonucleoside-diphosphate reductase alpha chain: N175_09025; ribonucleoside-diphosphate reductase beta chain: N175_09030.
6. dCDP => dCTP. ATP + dCDP <=> ADP + dCTP (R02326, EC 2.7.4.6). Catalysed by nucleoside-diphosphate kinase: ndk.
7. New starting compound: UDP => dUDP. dUDP + Thioredoxin disulfide + H2O <=> Thioredoxin + UDP (R02018, EC 1.17.4.1). Catalysed by ribonucleoside-diphosphate reductase alpha chain: N175_09025; ribonucleoside-diphosphate reductase beta chain: N175_09030.
8. dUDP => dUTP. ATP + dUDP <=> ADP + dUTP (R02331, EC 2.7.4.6). Catalysed by nucleoside-diphosphate kinase: ndk.

Adenine ribonucleotide degradation, AMP => Urate (module M00958, partly present):
1. AMP => IMP. Reaction R00181. No gene is listed for this step.
2. IMP => Inosine. IMP + H2O <=> Inosine + Orthophosphate (R01126, EC 3.1.3.5). Catalysed by 5'-nucleotidase: N175_14890; 5'/3'-nucleotidase: surE (N175_13000); 5'-nucleotidase / UDP-sugar diphosphatase: ushA (N175_05160).
3. From the substrate of step 1: AMP => Adenosine. AMP + H2O <=> Adenosine + Orthophosphate (R00183, EC 3.1.3.5). Catalysed by 5'-nucleotidase: N175_14890; 5'/3'-nucleotidase: surE; 5'-nucleotidase / UDP-sugar diphosphatase: ushA.
4. Adenosine => Inosine. Adenosine + H2O <=> Inosine + Ammonia (R01560, EC 3.5.4.4). Catalysed by adenosine deaminase: N175_00315.
5. Inosine <=> Hypoxanthine. Inosine + Orthophosphate <=> Hypoxanthine + alpha-D-Ribose 1-phosphate (R01863, EC 2.4.2.1). Catalysed by purine-nucleoside phosphorylase: deoD (N175_04285), deoD (N175_17720); purine/pyrimidine-nucleoside phosphorylase: N175_16255.
6. Hypoxanthine => Xanthine. Reaction R01768 or R01769. No gene is listed for this step.
7. Xanthine => Urate. Reaction R02103 or R02107. No gene is listed for this step.

Guanine ribonucleotide degradation, GMP => Urate (module M00959, partly present):
1. GMP => Guanosine. GMP + H2O <=> Guanosine + Orthophosphate (R01227, EC 3.1.3.5). Catalysed by 5'-nucleotidase: N175_14890; 5'/3'-nucleotidase: surE; 5'-nucleotidase / UDP-sugar diphosphatase: ushA.
2. Guanosine <=> Guanine. Guanosine + Orthophosphate <=> Guanine + alpha-D-Ribose 1-phosphate (R02147, EC 2.4.2.1). Catalysed by purine-nucleoside phosphorylase: deoD; purine/pyrimidine-nucleoside phosphorylase: N175_16255.
3. Guanine => Xanthine. Reaction R01676. No gene is listed for this step.
4. Xanthine => Urate. Reaction R02103 or R02107. No gene is listed for this step.

Further reactions:
* D-Ribose 5-phosphate => 5-Phospho-alpha-D-ribose 1-diphosphate. ATP + D-Ribose 5-phosphate <=> AMP + 5-Phospho-alpha-D-ribose 1-diphosphate (R01049, EC 2.7.6.1). Catalysed by ribose-phosphate pyrophosphokinase: N175_05115.
* 1-(5'-Phosphoribosyl)-5-amino-4-imidazolecarboxamide <=> 5-Amino-4-imidazolecarboxyamide. 1-(5'-Phosphoribosyl)-5-amino-4-imidazolecarboxamide + Diphosphate <=> 5-Amino-4-imidazolecarboxyamide + 5-Phospho-alpha-D-ribose 1-diphosphate (R04378, EC 2.4.2.7). Catalysed by adenine phosphoribosyltransferase: N175_10265.
* AMP => Adenine. AMP + H2O <=> Adenine + D-Ribose 5-phosphate (R00182, EC 3.2.2.4). Catalysed by pyrimidine/purine-5'-nucleotide nucleosidase: N175_11120.
* Hypoxanthine => IMP. IMP + Diphosphate <=> Hypoxanthine + 5-Phospho-alpha-D-ribose 1-diphosphate (R01132, EC 2.4.2.8). Catalysed by hypoxanthine phosphoribosyltransferase: N175_12710.
* Adenine <=> Deoxyadenosine. Deoxyadenosine + Orthophosphate <=> Adenine + 2-Deoxy-D-ribose 1-phosphate (R02557, EC 2.4.2.1). Catalysed by purine-nucleoside phosphorylase: deoD.
* dAMP <=> dADP. ATP + dAMP <=> ADP + dADP (R01547, EC 2.7.4.3). Catalysed by adenylate kinase: adk.
* dAMP <=> Deoxyadenosine. dAMP + H2O <=> Deoxyadenosine + Orthophosphate (R02088, EC 3.1.3.5, 3.1.3.89). Catalysed by 5'-nucleotidase: N175_14890; 5'/3'-nucleotidase: surE; 5'-deoxynucleotidase: N175_05990; 5'-nucleotidase / UDP-sugar diphosphatase: ushA.
* Deoxyadenosine => Deoxyinosine. Deoxyadenosine + H2O <=> Deoxyinosine + Ammonia (R02556, EC 3.5.4.4). Catalysed by adenosine deaminase: N175_00315.
* Deoxyinosine <=> Hypoxanthine. Deoxyinosine + Orthophosphate <=> Hypoxanthine + 2-Deoxy-D-ribose 1-phosphate (R02748, EC 2.4.2.1). Catalysed by purine-nucleoside phosphorylase: deoD.
* AMP <=> Adenine. AMP + Diphosphate <=> Adenine + 5-Phospho-alpha-D-ribose 1-diphosphate (R00190, EC 2.4.2.7). Catalysed by adenine phosphoribosyltransferase: N175_10265.
* Inosine <=> IMP. ATP + Inosine <=> ADP + IMP (R01131, EC 2.7.1.73). Catalysed by inosine kinase: N175_09550, N175_15625.
* Adenosine <=> Adenine. Adenosine + Orthophosphate <=> Adenine + alpha-D-Ribose 1-phosphate (R01561, EC 2.4.2.1). Catalysed by purine-nucleoside phosphorylase: deoD; purine/pyrimidine-nucleoside phosphorylase: N175_16255.
* Xanthine => Xanthosine 5'-phosphate. Xanthosine 5'-phosphate + Diphosphate <=> Xanthine + 5-Phospho-alpha-D-ribose 1-diphosphate (R02142, EC 2.4.2.22, 2.4.2.8). Catalysed by hypoxanthine phosphoribosyltransferase: N175_12710; xanthine phosphoribosyltransferase: N175_04615.
* Xanthosine 5'-phosphate => Xanthosine. Xanthosine 5'-phosphate + H2O <=> Xanthosine + Orthophosphate (R02719, EC 3.1.3.5). Catalysed by 5'-nucleotidase: N175_14890; 5'/3'-nucleotidase: surE; 5'-nucleotidase / UDP-sugar diphosphatase: ushA.
* Xanthosine <=> Xanthine. Xanthosine + Orthophosphate <=> Xanthine + alpha-D-Ribose 1-phosphate (R02297, EC 2.4.2.1). Catalysed by purine-nucleoside phosphorylase: deoD; purine/pyrimidine-nucleoside phosphorylase: N175_16255.
* Carbamoyl phosphate => HCO3- + Ammonia. ATP + Ammonia + HCO3- <=> ADP + Carbamoyl phosphate + H2O (R00150, EC 2.7.2.2). Catalysed by carbamate kinase: N175_02510.
* P1,P4-Bis(5'-adenosyl)tetraphosphate => ADP. P1,P4-Bis(5'-adenosyl)tetraphosphate + H2O <=> 2 ADP (R00125, EC 3.6.1.41). Catalysed by bis(5'-nucleosyl)-tetraphosphatase (symmetrical): apaH (N175_13715).
* ATP => AMP. ATP + H2O <=> AMP + Diphosphate (R00087, EC 3.6.1.9). Catalysed by nucleoside triphosphate diphosphatase: mazG (N175_03800).
* ATP => 3',5'-Cyclic AMP. ATP <=> 3',5'-Cyclic AMP + Diphosphate (R00089, EC 4.6.1.1). Catalysed by adenylate cyclase, class 1: cyaA (N175_00720).
* 3',5'-Cyclic AMP => AMP. 3',5'-Cyclic AMP + H2O <=> AMP (R00191, EC 3.1.4.53). Catalysed by 3',5'-cyclic-AMP phosphodiesterase: N175_03895.
* ATP => dATP. ATP + Formate <=> dATP + CO2 + H2O (R11634, EC 1.1.98.6). Catalysed by ribonucleoside-triphosphate reductase (formate): N175_15105.
* GMP => IMP. IMP + Ammonia + NADP+ <=> GMP + NADPH + H+ (R01134, EC 1.7.1.7). Catalysed by GMP reductase: N175_15980.
* GMP <=> Guanosine. ATP + Guanosine <=> ADP + GMP (R01228, EC 2.7.1.73). Catalysed by inosine kinase: N175_09550, N175_15625.
* Guanine => GMP. GMP + Diphosphate <=> Guanine + 5-Phospho-alpha-D-ribose 1-diphosphate (R01229, EC 2.4.2.22, 2.4.2.8). Catalysed by hypoxanthine phosphoribosyltransferase: N175_12710; xanthine phosphoribosyltransferase: N175_04615.
* dGTP => dGMP. dGTP + H2O <=> dGMP + Diphosphate (R01855, EC 3.6.1.-). Catalysed by XTP/dITP diphosphohydrolase: N175_13600.
* dGMP <=> Deoxyguanosine. dGMP + H2O <=> Deoxyguanosine + Orthophosphate (R01968, EC 3.1.3.5, 3.1.3.89). Catalysed by 5'-nucleotidase: N175_14890; 5'/3'-nucleotidase: surE; 5'-deoxynucleotidase: N175_05990; 5'-nucleotidase / UDP-sugar diphosphatase: ushA.
* dGMP <=> dGDP. ATP + dGMP <=> ADP + dGDP (R02090, EC 2.7.4.8). Catalysed by guanylate kinase: N175_00060.
* N6-Succino-2-amino-2'-deoxyadenylate => dZMP. N6-Succino-2-amino-2'-deoxyadenylate <=> dZMP + Fumarate (R12851, EC 4.3.2.2). Catalysed by adenylosuccinate lyase: N175_09570.
* dZMP => dZDP. dZMP + ATP <=> dZDP + ADP (R12852, EC 2.7.4.8). Catalysed by guanylate kinase: N175_00060.
* dZDP => dZTP. dZDP + ATP <=> dZTP + ADP (R12853, EC 2.7.4.6). Catalysed by nucleoside-diphosphate kinase: ndk.
* Deoxyguanosine <=> Guanine. Deoxyguanosine + Orthophosphate <=> Guanine + 2-Deoxy-D-ribose 1-phosphate (R01969, EC 2.4.2.1). Catalysed by purine-nucleoside phosphorylase: deoD.
* dGTP => Deoxyguanosine. dGTP + H2O <=> Deoxyguanosine + Triphosphate (R01856, EC 3.1.5.1). Catalysed by dGTPase: N175_05985.
* GTP => GMP. GTP + H2O <=> GMP + Diphosphate (R00426, EC 3.6.1.9). Catalysed by nucleoside triphosphate diphosphatase: mazG.
* GTP => Guanosine 3'-diphosphate 5'-triphosphate. ATP + GTP <=> AMP + Guanosine 3'-diphosphate 5'-triphosphate (R00429, EC 2.7.6.5). Catalysed by GTP pyrophosphokinase: relA (N175_03795); GTP diphosphokinase / guanosine-3',5'-bis(diphosphate) 3'-diphosphatase: N175_00070.
* Guanosine 3'-diphosphate 5'-triphosphate <=> Guanosine 3',5'-bis(diphosphate). Guanosine 3'-diphosphate 5'-triphosphate + H2O <=> Guanosine 3',5'-bis(diphosphate) + Orthophosphate (R03409, EC 3.6.1.11, 3.6.1.40). Catalysed by exopolyphosphatase / guanosine-5'-triphosphate,3'-diphosphate pyrophosphatase: N175_00045, N175_11830.
* Guanosine 3',5'-bis(diphosphate) <=> GDP. Guanosine 3',5'-bis(diphosphate) + H2O <=> GDP + Diphosphate (R00336, EC 3.1.7.2). Catalysed by GTP diphosphokinase / guanosine-3',5'-bis(diphosphate) 3'-diphosphatase: N175_00070.
* GTP => 3',5'-Cyclic GMP. GTP <=> 3',5'-Cyclic GMP + Diphosphate (R00434, EC 4.6.1.1). Catalysed by adenylate cyclase, class 1: cyaA.
* GTP => dGTP. GTP + Formate <=> dGTP + CO2 + H2O (R11633, EC 1.1.98.6). Catalysed by ribonucleoside-triphosphate reductase (formate): N175_15105.
* ITP => IDP. ITP + H2O <=> IDP + Orthophosphate (R00719, EC 3.6.1.73). Catalysed by inosine/xanthosine triphosphatase: yjjX (N175_11955).
* IDP <=> ITP. ATP + IDP <=> ADP + ITP (R00722, EC 2.7.4.6). Catalysed by nucleoside-diphosphate kinase: ndk.
* ITP => IMP. ITP + H2O <=> IMP + Diphosphate (R00720, EC 3.6.1.66). Catalysed by XTP/dITP diphosphohydrolase: N175_13600; nucleoside triphosphate diphosphatase: mazG.
* ADP-ribose => D-Ribose 5-phosphate. ADP-ribose + H2O <=> AMP + D-Ribose 5-phosphate (R01054, EC 3.6.1.13, 3.6.1.-). Catalysed by ADP-ribose diphosphatase: nudF (N175_03885), N175_15495; ADP compounds hydrolase: N175_00175.
* alpha-D-Ribose 1-phosphate <=> D-Ribose 5-phosphate (R01057, EC 5.4.2.2, 5.4.2.7). Catalysed by phosphoglucomutase: N175_05505; phosphopentomutase: N175_04280.
* XTP => Xanthosine 5'-phosphate. XTP + H2O <=> Xanthosine 5'-phosphate + Diphosphate (R02720, EC 3.6.1.66). Catalysed by XTP/dITP diphosphohydrolase: N175_13600.
* dIDP <=> dITP. ATP + dIDP <=> ADP + dITP (R03530, EC 2.7.4.6). Catalysed by nucleoside-diphosphate kinase: ndk.
* dITP => 2'-Deoxyinosine 5'-phosphate. dITP + H2O <=> 2'-Deoxyinosine 5'-phosphate + Diphosphate (R03531, EC 3.6.1.66). Catalysed by XTP/dITP diphosphohydrolase: N175_13600.
* 2',3'-Cyclic AMP => 3'-AMP. 2',3'-Cyclic AMP + H2O <=> 3'-AMP (R03537, EC 3.1.4.16). Catalysed by 2',3'-cyclic-nucleotide 2'-phosphodiesterase / 3'-nucleotidase: cpdB (N175_03195), N175_11585.
* 3'-AMP => Adenosine. 3'-AMP + H2O <=> Adenosine + Orthophosphate (R01562, EC 3.1.3.6). Catalysed by 2',3'-cyclic-nucleotide 2'-phosphodiesterase / 3'-nucleotidase: cpdB, N175_11585; 5'/3'-nucleotidase: surE.
* 2',3'-Cyclic GMP => Guanosine 3'-phosphate. 2',3'-Cyclic GMP + H2O <=> Guanosine 3'-phosphate (R05135, EC 3.1.4.16). Catalysed by 2',3'-cyclic-nucleotide 2'-phosphodiesterase / 3'-nucleotidase: cpdB, N175_11585.
* Guanosine 3'-phosphate => Guanosine. Guanosine 3'-phosphate + H2O <=> Guanosine + Orthophosphate (R02148, EC 3.1.3.6). Catalysed by 2',3'-cyclic-nucleotide 2'-phosphodiesterase / 3'-nucleotidase: cpdB, N175_11585; 5'/3'-nucleotidase: surE.
* Sulfate => Adenylyl sulfate. ATP + Sulfate <=> Diphosphate + Adenylyl sulfate (R00529, EC 2.7.7.4). Catalysed by sulfate adenylyltransferase subunit 1: cysN (N175_03210); sulfate adenylyltransferase subunit 2: N175_03205.
* Adenylyl sulfate => 3'-Phosphoadenylyl sulfate. ATP + Adenylyl sulfate <=> ADP + 3'-Phosphoadenylyl sulfate (R00509, EC 2.7.1.25). Catalysed by adenylylsulfate kinase: N175_03215.

Compounds on the reference map, across all species:
ATP; ADP; CO2; Ammonia; AMP; GDP; Glycine; DNA; GTP; RNA; Glyoxylate; 3'-Phosphoadenylyl sulfate; Adenosine 3',5'-bisphosphate; Sulfate; L-Glutamine; ITP; Urea; IDP; D-Ribose 5-phosphate; 5-Phospho-alpha-D-ribose 1-diphosphate; IMP; dATP; GMP; Adenine; Carbamoyl phosphate; dADP; Oxalate; Adenosine; Adenylyl sulfate; Guanine; Hypoxanthine; dGTP; HCO3-; Inosine; ADP-ribose; Deoxyguanosine; dAMP; dGDP; dGMP; Urate; Xanthine; Guanosine; Allantoate; Deoxyadenosine; 3',5'-Cyclic AMP; (S)-Ureidoglycolate; alpha-D-Ribose 1-phosphate; Xanthosine 5'-phosphate; XTP; Oxalureate; 3',5'-Cyclic GMP; Guanosine 3',5'-bis(diphosphate); P1,P4-Bis(5'-adenosyl)tetraphosphate; P1,P4-Bis(5'-guanosyl) tetraphosphate; dIDP; dITP; 3'-AMP; Oxamate; Xanthosine; (S)-Ureidoglycine; (R)(-)-Allantoin; (S)-Allantoin; 2',3'-Cyclic AMP; N-Formiminoglycine; 5-Phosphoribosylamine; Aminoimidazole ribotide; Adenosine tetraphosphate; Inosine 5'-tetraphosphate; N6-(1,2-Dicarboxyethyl)-AMP; 5'-Phosphoribosylglycinamide; 5-Amino-4-imidazolecarboxyamide; 5'-Phosphoribosyl-N-formylglycinamide; P1,P4-Bis(5'-xanthosyl) tetraphosphate; Guanosine 3'-diphosphate 5'-triphosphate; 2-(Formamido)-N1-(5'-phosphoribosyl)acetamidine; 1-(5'-Phosphoribosyl)-5-amino-4-imidazolecarboxamide; 1-(5'-Phosphoribosyl)-5-formamido-4-imidazolecarboxamide; 1-(5-Phospho-D-ribosyl)-5-amino-4-imidazolecarboxylate; 1-(5'-Phosphoribosyl)-5-amino-4-(N-succinocarboxamide)-imidazole; 5-Aminoimidazole; Deoxyinosine; Urate-3-ribonucleoside; 5-Ureido-4-imidazole carboxylate; 5-Amino-4-imidazole carboxylate; Acetyl adenylate; Guanosine 3'-phosphate; 2',3'-Cyclic GMP; Imidazolone; 2'-Deoxyinosine 5'-phosphate; P1,P3-Bis(5'-adenosyl) triphosphate; 5'-Benzoylphosphoadenosine; 5'-Butyrylphosphoinosine; 5-Hydroxyisourate; 5-Hydroxy-2-oxo-4-ureido-2,5-dihydro-1H-imidazole-5-carboxylate; 5-Carboxyamino-1-(5-phospho-D-ribosyl)imidazole; N6-Succino-2-amino-2'-deoxyadenylate; dZMP; dZDP; dZTP; 8-Hydroxyadenine; 2,8-Dihydroxyadenine

Modules complete in this genome:
* De novo purine biosynthesis, PRPP + glutamine => IMP (M00048)
* Adenine ribonucleotide biosynthesis, IMP => ADP,ATP (M00049)
* Guanine ribonucleotide biosynthesis, IMP => GDP,GTP (M00050)
* Deoxyribonucleotide biosynthesis, ADP/GDP/CDP/UDP => dATP/dGTP/dCTP/dUTP (M00053)
* PRPP biosynthesis, ribose-5P => PRPP (M00005)

Related pathways:
* Pentose phosphate pathway; Arginine biosynthesis; Alanine, aspartate and glutamate metabolism; Glycine, serine and threonine metabolism; Histidine metabolism; Glyoxylate and dicarboxylate metabolism; Thiamine metabolism; Riboflavin metabolism; Folate biosynthesis
